A KEGG organism pathway
Organism: Leisingera sp. NJS201 (Prokaryotes > Bacteria > Alphaproteobacteria > Leisingera)
The steps and any description are KEGG's general ones. This genome's genes are matched to them by orthology.

## Reaction sequence 1 (genes listed for only part of it)
(1) UDP-N-acetyl-alpha-D-glucosamine => UDP-3-O-(3-hydroxytetradecanoyl)-N-acetylglucosamine. (3R)-3-Hydroxytetradecanoyl-[acyl-carrier protein] + UDP-N-acetyl-alpha-D-glucosamine <=> Acyl-carrier protein + UDP-3-O-(3-hydroxytetradecanoyl)-N-acetylglucosamine (R04567, EC 2.3.1.129). Catalysed by UDP-N-acetylglucosamine acyltransferase: ETW23_08780.
(2) UDP-3-O-(3-hydroxytetradecanoyl)-N-acetylglucosamine => UDP-3-O-(3-hydroxytetradecanoyl)-D-glucosamine. UDP-3-O-(3-hydroxytetradecanoyl)-N-acetylglucosamine + H2O <=> UDP-3-O-(3-hydroxytetradecanoyl)-D-glucosamine + Acetate (R04587, EC 3.5.1.108). Catalysed by UDP-3-O-[3-hydroxymyristoyl] N-acetylglucosamine deacetylase: ETW23_06485.
(3) UDP-3-O-(3-hydroxytetradecanoyl)-D-glucosamine => UDP-2,3-bis(3-hydroxytetradecanoyl)glucosamine. Reaction R04550. No gene is listed for this step.
(4) UDP-2,3-bis(3-hydroxytetradecanoyl)glucosamine => Lipid X. UDP-2,3-bis(3-hydroxytetradecanoyl)glucosamine + H2O <=> UMP + Lipid X (R04549, EC 3.6.1.54). Catalysed by UDP-2,3-diacylglucosamine hydrolase: ETW23_08785.
(5) UDP-2,3-bis(3-hydroxytetradecanoyl)glucosamine + Lipid X => Lipid A disaccharide. UDP-2,3-bis(3-hydroxytetradecanoyl)glucosamine + Lipid X <=> UDP + Lipid A disaccharide (R04606, EC 2.4.1.182). Catalysed by lipid-A-disaccharide synthase: lpxB (ETW23_08790).
(6) Lipid A disaccharide => 2,3,2'3'-Tetrakis(3-hydroxytetradecanoyl)-D-glucosaminyl-1,6-beta-D-glucosamine 1,4'-bisphosphate. ATP + Lipid A disaccharide <=> ADP + 2,3,2'3'-Tetrakis(3-hydroxytetradecanoyl)-D-glucosaminyl-1,6-beta-D-glucosamine 1,4'-bisphosphate (R04657, EC 2.7.1.130). Catalysed by tetraacyldisaccharide 4'-kinase: ETW23_20900.
(7) 2,3,2'3'-Tetrakis(3-hydroxytetradecanoyl)-D-glucosaminyl-1,6-beta-D-glucosamine 1,4'-bisphosphate => 3-Deoxy-D-manno-octulosonyl-lipid IV(A). 2,3,2'3'-Tetrakis(3-hydroxytetradecanoyl)-D-glucosaminyl-1,6-beta-D-glucosamine 1,4'-bisphosphate + CMP-3-deoxy-D-manno-octulosonate <=> 3-Deoxy-D-manno-octulosonyl-lipid IV(A) + CMP (R04658, EC 2.4.99.12). Catalysed by 3-deoxy-D-manno-octulosonic-acid transferase: ETW23_06715, ETW23_20905.
(8) 3-Deoxy-D-manno-octulosonyl-lipid IV(A) => KDO2-lipid IVA. 3-Deoxy-D-manno-octulosonyl-lipid IV(A) + CMP-3-deoxy-D-manno-octulosonate <=> KDO2-lipid IVA + CMP (R05074, EC 2.4.99.13). Catalysed by 3-deoxy-D-manno-octulosonic-acid transferase: ETW23_06715, ETW23_20905.
(9) KDO2-lipid IVA => Lauroyl-KDO2-lipid IV(A). Dodecanoyl-[acyl-carrier protein] + KDO2-lipid IVA <=> Lauroyl-KDO2-lipid IV(A) + Acyl-carrier protein (R05146, EC 2.3.1.241). Catalysed by Kdo2-lipid IVA lauroyltransferase/acyltransferase: ETW23_10635.
(10) Lauroyl-KDO2-lipid IV(A) => KDO2-lipid A. Reaction R05075. No gene is listed for this step.

## Further reactions
Lipid IVB => Deacyl-lipid IVB. Lipid IVB + H2O <=> Deacyl-lipid IVB + (R)-3-Hydroxymyristic acid (R12198, EC 3.1.1.-). Catalysed by lipid A 3-O-deacylase: ETW23_03055.
2,3,2'3'-Tetrakis(3-hydroxytetradecanoyl)-D-glucosaminyl-1,6-beta-D-glucosamine 1,4'-bisphosphate => Deacyl-lipid IVA. 2,3,2'3'-Tetrakis(3-hydroxytetradecanoyl)-D-glucosaminyl-1,6-beta-D-glucosamine 1,4'-bisphosphate + H2O <=> Deacyl-lipid IVA + (R)-3-Hydroxymyristic acid (R12199, EC 3.1.1.-). Catalysed by lipid A 3-O-deacylase: ETW23_03055.
D-Arabinose 5-phosphate => 3-Deoxy-D-manno-octulosonate 8-phosphate. 3-Deoxy-D-manno-octulosonate 8-phosphate + Orthophosphate <=> Phosphoenolpyruvate + D-Arabinose 5-phosphate + H2O (R03254, EC 2.5.1.55). Catalysed by 2-dehydro-3-deoxyphosphooctonate aldolase (KDO 8-P synthase): ETW23_13365.
3-Deoxy-D-manno-octulosonate => CMP-3-deoxy-D-manno-octulosonate. CTP + 3-Deoxy-D-manno-octulosonate <=> Diphosphate + CMP-3-deoxy-D-manno-octulosonate (R03351, EC 2.7.7.38). Catalysed by 3-deoxy-manno-octulosonate cytidylyltransferase (CMP-KDO synthetase): ETW23_20515.
Octadecanoyl-[acyl-carrier protein] + H. pylori KDO2-lipid IVA <=> Stearoyl-KDO2-lipid IVA + Acyl-carrier protein (R12193, EC 2.3.1.-). Catalysed by Kdo2-lipid IVA lauroyltransferase/acyltransferase: ETW23_10635.
D-Arabinose 5-phosphate <=> D-Ribulose 5-phosphate (R01530, EC 5.3.1.13). Catalysed by arabinose-5-phosphate isomerase: ETW23_20575.
3-Deoxy-D-manno-octulosonyl-lipid IV(A) + CMP-3-deoxy-D-manno-octulosonate <=> Di[3-deoxy-D-manno-octulosonyl]-lipid IV(A) + CMP (R06285, EC 2.4.99.13). Catalysed by 3-deoxy-D-manno-octulosonic-acid transferase: ETW23_06715, ETW23_20905.

Name of this pathway: Lipopolysaccharide biosynthesis - Leisingera sp. NJS201
KEGG pathway lev00540
Class: Metabolism > Glycan biosynthesis and metabolism
